A KEGG organism pathway
Organism: Neisseria meningitidis M01-240149 (serogroup B) (Prokaryotes > Bacteria > Betaproteobacteria > Neisseria)
Derived from the reference map by orthology, which does not show that the pathway is active here.

Reaction sequence 1
1) L-Glutamate => gamma-L-Glutamyl-L-cysteine. ATP + L-Glutamate + L-Cysteine <=> ADP + Orthophosphate + gamma-L-Glutamyl-L-cysteine (R00894, EC 6.3.2.2). Catalysed by glutamate---cysteine ligase: gshA (NMBM01240149_0903).
2) gamma-L-Glutamyl-L-cysteine => Glutathione. ATP + gamma-L-Glutamyl-L-cysteine + Glycine <=> ADP + Orthophosphate + Glutathione (R00497, EC 6.3.2.3). Catalysed by glutathione synthase: gshB (NMBM01240149_0622).

Further reactions
5-Oxoproline => L-Glutamate. ATP + 5-Oxoproline + 2 H2O <=> ADP + Orthophosphate + L-Glutamate (R00251, EC 3.5.2.9). Catalysed by 5-oxoprolinase (ATP-hydrolysing) subunit A: NMBM01240149_1852; 5-oxoprolinase (ATP-hydrolysing) subunit B: NMBM01240149_1850; 5-oxoprolinase (ATP-hydrolysing) subunit C: NMBM01240149_1851.
Glutathione => Glutathione disulfide. Hydrogen peroxide + 2 Glutathione <=> Glutathione disulfide + 2 H2O (R00274, EC 1.11.1.9). Catalysed by glutathione peroxidase: NMBM01240149_0556.
Glutathione => Cys-Gly + L-Glutamate. Glutathione + H2O <=> Cys-Gly + L-Glutamate (R00494, EC 3.4.19.13). Catalysed by gamma-glutamyltranspeptidase / glutathione hydrolase: ggt (NMBM01240149_1058).
Cys-Gly => Glycine + L-Cysteine. Cys-Gly + H2O <=> L-Cysteine + Glycine (R00899, EC 3.4.11.1, 3.4.11.2). Catalysed by leucyl aminopeptidase: NMBM01240149_0612; aminopeptidase N: pepN (NMBM01240149_0749).
Glutathione + L-Amino acid => (5-L-Glutamyl)-L-amino acid + Cys-Gly. Glutathione + L-Amino acid <=> Cys-Gly + (5-L-Glutamyl)-L-amino acid (R01262, EC 2.3.2.2). Catalysed by gamma-glutamyltranspeptidase / glutathione hydrolase: ggt.
R-S-Glutathione => R-S-Cysteinylglycine + L-Glutamate. R-S-Glutathione + H2O <=> R-S-Cysteinylglycine + L-Glutamate (R03916, EC 2.3.2.2). Catalysed by gamma-glutamyltranspeptidase / glutathione hydrolase: ggt.
R-S-Cysteinylglycine => S-Substituted L-cysteine + Glycine. R-S-Cysteinylglycine + H2O <=> S-Substituted L-cysteine + Glycine (R04951, EC 3.4.11.1, 3.4.11.2). Catalysed by leucyl aminopeptidase: NMBM01240149_0612; aminopeptidase N: pepN.
Glutathione => Glutathione disulfide. 2 Glutathione + ROOH <=> Glutathione disulfide + H2O + ROH (R12578, EC 1.11.1.27). Catalysed by glutathione-dependent peroxiredoxin: NMBM01240149_1142.
NADP+ => NADPH. Isocitrate + NADP+ <=> 2-Oxoglutarate + CO2 + NADPH + H+ (R00267, EC 1.1.1.42). Catalysed by isocitrate dehydrogenase: NMBM01240149_1167.
NADP+ => NADPH. 6-Phospho-D-gluconate + NADP+ <=> D-Ribulose 5-phosphate + CO2 + NADPH + H+ (R01528, EC 1.1.1.44). Catalysed by 6-phosphogluconate dehydrogenase: gnd (NMBM01240149_0017).
NADP+ => NADPH. beta-D-Glucose 6-phosphate + NADP+ <=> D-Glucono-1,5-lactone 6-phosphate + NADPH + H+ (R02736, EC 1.1.1.363, 1.1.1.49). Catalysed by glucose-6-phosphate 1-dehydrogenase: zwf (NMBM01240149_0763).
Putrescine => Spermidine. S-Adenosylmethioninamine + Putrescine <=> 5'-Methylthioadenosine + Spermidine (R01920, EC 2.5.1.16). Catalysed by spermidine synthase: NMBM01240149_1227.
Cadaverine => Aminopropylcadaverine. S-Adenosylmethioninamine + Cadaverine <=> 5'-Methylthioadenosine + Aminopropylcadaverine (R08359, EC 2.5.1.16). Catalysed by spermidine synthase: NMBM01240149_1227.

Name of this pathway: Glutathione metabolism - Neisseria meningitidis M01-240149 (serogroup B)
KEGG pathway nmm00480
Class: Metabolism > Metabolism of other amino acids

Modules complete in this genome
Glutathione biosynthesis, glutamate => glutathione (M00118)
